One subsystem of model_5_8 (marichards/methanococcus), a genome-scale metabolic model of an organism or community that the file does not name: 18 reactions and 14 genes.
The model file names no subsystems; reactions are grouped by the subsystem or pathway that their identifiers have in BiGG, VMH, KEGG or MetaCyc, so a group may be only a fragment of its pathway.

- NADP + L-Homoserine <-> H + NADPH + L-Aspartate4-semialdehyde in the cytosol. L-Homoserine:NADP+ oxidoreductase (EC 1.1.1.3), encoded by fig|267377.1.peg.1702.
- NAD + L-Homoserine <-> H + NADH + L-Aspartate4-semialdehyde in the cytosol. L-Homoserine:NAD+ oxidoreductase (EC 1.1.1.3), encoded by fig|267377.1.peg.1702.
- NAD + 3-Phosphoglycerate <-> H + NADH + 3-Phosphonooxypyruvate in the cytosol. 3-Phospho-D-glycerate:NAD+ 2-oxidoreductase (EC 1.1.1.95), encoded by fig|267377.1.peg.1588 or fig|267377.1.peg.870.
- 3-Phosphonooxypyruvate + L-Glutamate -> 2-Oxoglutarate + phosphoserine in the cytosol. 3-Phosphoserine:2-oxoglutarate aminotransferase (EC 2.6.1.52), encoded by fig|267377.1.peg.391.
- H2O + phosphoserine -> H + Phosphate + L-Serine in the cytosol. L-O-Phosphoserine phosphohydrolase (EC 3.1.3.3), encoded by fig|267377.1.peg.542 or fig|267377.1.peg.541.
- L-Serine + Indoleglycerol_phosphate -> H2O + Glyceraldehyde3-phosphate + L-Tryptophan in the cytosol. L-Serine hydro-lyase (adding indoleglycerol-phosphate) (EC 4.2.1.20), encoded by fig|267377.1.peg.1002 and fig|267377.1.peg.1003.
- L-Serine + Tetrahydrofolate -> H2O + Glycine + 5-10-Methylenetetrahydrofolate in the cytosol. 5,10-Methylenetetrahydrofolate:glycine hydroxymethyltransferase (EC 2.1.2.1), encoded by unknown gene.
- H2S + L-Serine -> H2O + L-Cysteine in the cytosol. L-Serine hydro-lyase (adding homocysteine) (EC 4.2.1.22), encoded by unknown gene.
- L-Homoserine + ATP <-> ADP + O-Phospho-L-homoserine in the cytosol. ATP:L-homoserine O-phosphotransferase (EC 2.7.1.39), encoded by fig|267377.1.peg.295.
- H2O + O-Phospho-L-homoserine -> H + L-Threonine + Phosphate in the cytosol. O-Phospho-L-homoserine phospho-lyase (adding water) (EC 4.2.3.1, 4.2.99.2), encoded by fig|267377.1.peg.135.
- L-Threonine -> NH3 + 2-Oxobutyrate in the cytosol. L-threonine ammonia-lyase (EC 4.3.1.19), encoded by unknown gene.
- L-Threonine + NAD -> H + NADH + L-2-Amino-acetoacetate in the cytosol. L-Threonine:NAD+ oxidoreductase (EC 1.1.1.103), encoded by unknown gene.
- CoA + L-2-Amino-acetoacetate -> Acetyl-CoA + Glycine in the cytosol. Succinyl-CoA:glycine C-succinyl-transferase(decarboxylating) (EC 2.3.1.29), encoded by fig|267377.1.peg.1574.
- L-Threonine -> Glycine + Acetaldehyde in the cytosol. L-Threonine acetaldehyde-lyase (EC 4.1.2.5), encoded by unknown gene.
- H + ATP + L-Aspartate <-> ADP + 4-Phospho-L-aspartate in the cytosol. ATP:L-aspartate 4-phosphotransferase (EC 2.7.2.4), encoded by fig|267377.1.peg.1017.
- NADPH + 4-Phospho-L-aspartate -> NADP + Phosphate + L-Aspartate4-semialdehyde in the cytosol. L-Aspartate-4-semialdehyde:NADP+ oxidoreductase (phosphorylating) (EC 1.2.1.11), encoded by fig|267377.1.peg.1391.
- NAD + Dihydrolipolprotein <-> H + NADH + Lipoylprotein in the cytosol. dihydrolipoylprotein:NAD+ oxidoreductase (EC 1.8.1.4), encoded by fig|267377.1.peg.1332.
- NAD + 1-Aminopropan-2-ol -> H + NADH + Aminoacetone in the cytosol. (R)-1-Aminopropan-2-ol:NAD+ oxidoreductase (EC 1.1.1.75), encoded by unknown gene.

Genes: fig|267377.1.peg.1702, fig|267377.1.peg.1588, fig|267377.1.peg.870, fig|267377.1.peg.135, fig|267377.1.peg.1002, fig|267377.1.peg.1003, fig|267377.1.peg.295, fig|267377.1.peg.1017, fig|267377.1.peg.1391, fig|267377.1.peg.1332, fig|267377.1.peg.542, fig|267377.1.peg.541, fig|267377.1.peg.391, fig|267377.1.peg.1574

Subsystem: Glycine, serine and threonine metabolism